Inorganic polyphosphates metabolism in an organism or community that the file does not name
Subsystem of SRR9274844.asm1 (Gibbons-Lab/2021_microbiome_course_data), a genome-scale metabolic model of an organism or community that the file does not name. It holds 3 reactions and 2 genes.
The model file names no subsystems; reactions are grouped by the subsystem or pathway that their identifiers have in BiGG, VMH, KEGG or MetaCyc, so a group may be only a fragment of its pathway.

- H2O + Diphosphate => 2 Phosphate + H+ in the cytosol. Inorganic diphosphatase, encoded by k141_699_25.
- 47 GDP + Polyphosphate 50 => 47 GTP + Inorganic triphosphate in the cytosol. Polyphosphate utilization  GDP dependent, encoded by k141_1469_99.
- 47 ATP + Inorganic triphosphate <=> 47 ADP + Polyphosphate 50 in the cytosol. Polyphosphate kinase  PolyP synthesis, encoded by k141_1469_99.

Genes: k141_699_25, k141_1469_99